One subsystem of sve_target_model_sco_complete (kaist-sbml/gem), a genome-scale metabolic model of an organism or community that the file does not name: 6 reactions and 5 genes.

1. L-gulono-1,4-lactone:oxygen 2-oxidoreductase
   O2 + L-gulono-1,4-lactone ⇌ L-xylo-Hexulonolactone + Hydrogen peroxide  (cytoplasm)
   Genes: SVEN_RS05870

2. rxn00449
   H+ + Monodehydroascorbate ⇌ L-xylo-Hexulonolactone  (cytoplasm)
   Genes: SVEN_RS05870

3. D-Glucuronolactone:NAD+ oxidoreductase
   D-Glucarate + 3 H+ + NADH ⇌ NAD+ + D-glucurono-6,3-lactone + 2 H2O  (cytoplasm)
   Genes: SVEN_RS17835

4. rxn07486
   L-ascorbate 6-phosphate + Protein ⇌ Monodehydroascorbate + Protein  (cytoplasm)
   Genes: SVEN_RS20130 or SVEN_RS04730

5. L-Dehydroascorbate lactonohydrolase
   L-dehydroascorbate + H2O ⇌ 2,3-diketogulonate  (cytoplasm)
   Genes: SVEN_RS32900

6. L-Gulono-1,4-lactone lactonohydrolase
   L-gulono-1,4-lactone + H2O ⇌ H+ + L-gulonate  (cytoplasm)
   Genes: SVEN_RS32900

Genes: SVEN_RS05870, SVEN_RS17835, SVEN_RS20130, SVEN_RS04730, SVEN_RS32900

Subsystem: Ascorbate and aldarate metabolism